KBase model GCF_000283595.1: Exchange and demand reactions
Organism: Rickettsia japonica YH
25 reactions.

Boundary reactions, extracellular space, leaves the system: CO2; Glycerol-3-phosphate; L-Tyrosine; L-Glutamine; BIOT; L-Glutamate; L-Proline.

Boundary reactions, extracellular space, both ways: Co2+; Mg; Zn2+; Mn2+; Cl-; fe3; D-Glucose; NH3; Na+; Phosphate; Ca2+; K+; O2; H+; H2O; Cu2+; Sulfate.

Boundary reactions, cytosol, leaves the system: Biomass.